Glycerolipid metabolism in [Clostridium] symbiosum
Subsystem of 1512.95 (emmamglass/ProbioticsAndWomensHealth), a genome-scale metabolic model of [Clostridium] symbiosum. It holds 8 reactions and 10 genes.
The model file names no subsystems; reactions are grouped by the subsystem or pathway that their identifiers have in BiGG, VMH, KEGG or MetaCyc, so a group may be only a fragment of its pathway.
Gene identifiers with a prefix, such as apr:Apre_0330, appear to be sequence matches in KEGG and can belong to other species.

1. ATP:1,2-diacylglycerol 3-phosphotransferase (rxn06139_c), EC 2.7.1.107
   1,2-Diacyl-sn-glycerol + ATP <=> 1,2-diacyl-sn-glycerol 3-phosphate + ADP + H+  (cytosol)
   Genes: apr:Apre_0330 or blau:DQQ01_03955 or bon:A361_22595

2. propane-1,3-diol:NAD+ 1-oxidoreductase (rxn02235_c), EC 1.1.1.202
   1,3-Propanediol + NAD <=> 3-Hydroxypropanal + NADH + H+  (cytosol)
   Genes: bce:BC2176

3. Diacylglycerol Acylhydrolase (rxn15536_c), EC 3.1.1.3, 3.1.1.79
   H2O + 1,2-Diacyl-sn-glycerol <=> Carboxylic acid + H+ + Glyceride  (cytosol)
   Genes: cso:CLS_38800

4. Monoacylglycerol Acylhydrolase (rxn15667_c), EC 3.1.1.23, 3.1.1.79
   Glyceride + H2O <=> Carboxylic acid + H+ + Glycerol  (cytosol)
   Genes: hpk:Hprae_1184 or sesp:BN6_37670

5. Glycerol:Nad+ 2-Oxidoreductase (rxn00762_c), EC 1.1.1.6
   NAD + Glycerol <=> NADH + H+ + Glycerone  (cytosol)
   Genes: aar:Acear_1494

6. ATP:glycerone phosphotransferase (rxn00744_c), EC 2.7.1.29
   ATP + Glycerone <=> ADP + H+ + Glycerone-phosphate  (cytosol)
   Genes: acel:acsn021_24320

7. ATP:glycerol 3-phosphotransferase (rxn00615_c), EC 2.7.1.30
   ATP + Glycerol <=> ADP + H+ + Glycerol-3-phosphate  (cytosol)
   Genes: cbol:CGC65_10565

8. Triacylglycerol acylhydrolase (rxn15315_c), EC 3.1.1.3
   Triglyceride + H2O <=> 1,2-Diacyl-sn-glycerol + Fatty acid + H+  (cytosol)
   Genes: cso:CLS_38800

Genes: apr:Apre_0330, blau:DQQ01_03955, bon:A361_22595, aar:Acear_1494, bce:BC2176, hpk:Hprae_1184, sesp:BN6_37670, cso:CLS_38800, cbol:CGC65_10565, acel:acsn021_24320